Reactions with no subsystem in Escherichia coli str. K-12 substr. MG1655 (part 124 of 165)
Subsystem of Merged_Matrix_Aarash_Sampling (opencobra/cobratoolbox), a genome-scale metabolic model of Escherichia coli str. K-12 substr. MG1655. It holds 21493 reactions and 207 genes.

reaction | equation | compartment | EC | gene rule | PMID
b0903_v6_mRNA_CONV | b0903_v6_mRNA → b0903_mRNA_1 | several | - | - | -
b0904_v1_mRNA_CONV | b0904_v1_mRNA → b0904_mRNA_1 | several | - | - | -
TU00379_DNA_act_bind | TU00379_DNA_neu → TU00379_DNA_act | several | - | - | -
tscr_ini_TU00379 | RNAP_70 + TU00379_DNA_act + 6 ATP C10H12N5O13P3 + 4 CTP C9H12N3O14P3 + 4 GTP C10H12N5O14P3 + 2 UTP C9H11N2O15P3 → RpoD_mono_inact + 15 Diphosphate + transcr_ini_TU00379_cplx | several | - | - | -
tscr_elo_TU00379_ini | GreA_mono + GreB_mono + Mfd_mono + NusA_mono + NusG_mono + RpoZ_mono + transcr_ini_TU00379_cplx ⇌ transcr_elo_TU00379_cplx | several | - | - | -
tscr_elo_term_TU00379 | 789 ATP C10H12N5O13P3 + 814 CTP C9H12N3O14P3 + 787 GTP C10H12N5O14P3 + transcr_elo_TU00379_cplx + 789 UTP C9H11N2O15P3 → GreA_mono_inact + GreB_mono_inact + Mfd_mono_inact + NusA_mono_inact + NusG_mono_inact + RpoZ_mono_inact + TU00379_DNA_neu + TU00379_mRNA + hRNAP_inact + 3179 Diphosphate | several | - | - | -
TU00379_cleavage_cplx | RNase_III_dim + TU00379_mRNA ⇌ TU00379_mRNA_cleav_cplx | several | - | - | -
TU00379_cleavage | TU00379_mRNA_cleav_cplx + 55 H2O → RNase_III_dim_inact + 20 AMP C10H12N5O7P + b0903_v5_mRNA + b0904_mRNA + 7 CMP C9H12N3O8P + 13 GMP C10H12N5O8P + 55 H+ + 14 UMP C9H11N2O9P | several | - | - | -
b0903_v5_mRNA_CONV | b0903_v5_mRNA → b0903_mRNA_1 | several | - | - | -
b0904_mRNA_CONV | b0904_mRNA → b0904_mRNA_1 | several | - | - | -
TU00385_DNA_act_bind | TU00385_DNA_neu → TU00385_DNA_act | several | - | - | -
tscr_ini_TU00385 | RNAP_70 + TU00385_DNA_act + 5 ATP C10H12N5O13P3 + CTP C9H12N3O14P3 + 5 GTP C10H12N5O14P3 + 5 UTP C9H11N2O15P3 → RpoD_mono_inact + 15 Diphosphate + transcr_ini_TU00385_cplx | several | - | - | -
tscr_elo_TU00385_ini_rho_dep | GreA_mono + GreB_mono + Mfd_mono + NusA_mono + NusG_mono + Rho_hexa + RpoZ_mono + transcr_ini_TU00385_cplx ⇌ transcr_elo_TU00385_cplx | several | - | - | -
tscr_elo_term_TU00385_rho_dep | 301 ATP C10H12N5O13P3 + 320 CTP C9H12N3O14P3 + 302 GTP C10H12N5O14P3 + 3 H2O + transcr_elo_TU00385_cplx + 267 UTP C9H11N2O15P3 → GreA_mono_inact + GreB_mono_inact + Mfd_mono_inact + NusA_mono_inact + NusG_mono_inact + Rho_hexa_inact + RpoZ_mono_inact + TU00385_DNA_neu + 3 ADP C10H12N5O10P2 + b2296_mRNA + 3 H+ + hRNAP_inact + 3 Phosphate + 1187 Diphosphate | several | - | - | -
b2296_mRNA_CONV | b2296_mRNA → b2296_mRNA_1 | several | - | - | -
TU00415_DNA_act_bind | TU00415_DNA_neu → TU00415_DNA_act | several | - | - | -
tscr_ini_TU00415 | RNAP_70 + TU00415_DNA_act + 5 ATP C10H12N5O13P3 + 3 CTP C9H12N3O14P3 + 2 GTP C10H12N5O14P3 + 6 UTP C9H11N2O15P3 → RpoD_mono_inact + 15 Diphosphate + transcr_ini_TU00415_cplx | several | - | - | -
tscr_elo_TU00415_ini | GreA_mono + GreB_mono + Mfd_mono + NusA_mono + NusG_mono + RpoZ_mono + transcr_ini_TU00415_cplx ⇌ transcr_elo_TU00415_cplx | several | - | - | -
tscr_elo_term_TU00415 | 596 ATP C10H12N5O13P3 + 500 CTP C9H12N3O14P3 + 592 GTP C10H12N5O14P3 + transcr_elo_TU00415_cplx + 501 UTP C9H11N2O15P3 → GreA_mono_inact + GreB_mono_inact + Mfd_mono_inact + NusA_mono_inact + NusG_mono_inact + RpoZ_mono_inact + TU00415_DNA_neu + TU00415_mRNA + hRNAP_inact + 2189 Diphosphate | several | - | - | -
TU00415_cleavage_cplx | RNase_III_dim + TU00415_mRNA ⇌ TU00415_mRNA_cleav_cplx | several | - | - | -
TU00415_cleavage | TU00415_mRNA_cleav_cplx + 134 H2O → RNase_III_dim_inact + 43 AMP C10H12N5O7P + b1920_v1_mRNA + b1921_v1_mRNA + b1922_v1_mRNA + 24 CMP C9H12N3O8P + 27 GMP C10H12N5O8P + 134 H+ + 38 UMP C9H11N2O9P | several | - | - | -
b1920_v1_mRNA_CONV | b1920_v1_mRNA → b1920_mRNA_1 | several | - | - | -
tl_ini_b1920_15_rib | b1920_mRNA_1 + 15 fmet_tRNA_met + 15 H2O + 15 rib_30_ini + 15 rib_50 → 15 IF1_inact + 15 IF2-GDP + 15 IF3_inact + 15 H+ + 15 Phosphate + rib_ini_b1920_15 | several | - | - | -
tl_ini_b1920_1_rib | b1920_mRNA_1 + fmet_tRNA_met + H2O + rib_30_ini + rib_50 → IF1_inact + IF2-GDP + IF3_inact + H+ + Phosphate + rib_ini_b1920_1 | several | - | - | -
tl_ini_b1920_7_rib | b1920_mRNA_1 + 7 fmet_tRNA_met + 7 H2O + 7 rib_30_ini + 7 rib_50 → 7 IF1_inact + 7 IF2-GDP + 7 IF3_inact + 7 H+ + 7 Phosphate + rib_ini_b1920_7 | several | - | - | -
b1921_v1_mRNA_CONV | b1921_v1_mRNA → b1921_mRNA_1 | several | - | - | -
tl_ini_b1921_10_rib | b1921_mRNA_1 + 10 fmet_tRNA_met + 10 H2O + 10 rib_30_ini + 10 rib_50 → 10 IF1_inact + 10 IF2-GDP + 10 IF3_inact + 10 H+ + 10 Phosphate + rib_ini_b1921_10 | several | - | - | -
tl_ini_b1921_1_rib | b1921_mRNA_1 + fmet_tRNA_met + H2O + rib_30_ini + rib_50 → IF1_inact + IF2-GDP + IF3_inact + H+ + Phosphate + rib_ini_b1921_1 | several | - | - | -
tl_ini_b1921_5_rib | b1921_mRNA_1 + 5 fmet_tRNA_met + 5 H2O + 5 rib_30_ini + 5 rib_50 → 5 IF1_inact + 5 IF2-GDP + 5 IF3_inact + 5 H+ + 5 Phosphate + rib_ini_b1921_5 | several | - | - | -
b1922_v1_mRNA_CONV | b1922_v1_mRNA → b1922_mRNA_1 | several | - | - | -
tl_ini_b1922_14_rib | b1922_mRNA_1 + 14 fmet_tRNA_met + 14 H2O + 14 rib_30_ini + 14 rib_50 → 14 IF1_inact + 14 IF2-GDP + 14 IF3_inact + 14 H+ + 14 Phosphate + rib_ini_b1922_14 | several | - | - | -
tl_ini_b1922_1_rib | b1922_mRNA_1 + fmet_tRNA_met + H2O + rib_30_ini + rib_50 → IF1_inact + IF2-GDP + IF3_inact + H+ + Phosphate + rib_ini_b1922_1 | several | - | - | -
tl_ini_b1922_7_rib | b1922_mRNA_1 + 7 fmet_tRNA_met + 7 H2O + 7 rib_30_ini + 7 rib_50 → 7 IF1_inact + 7 IF2-GDP + 7 IF3_inact + 7 H+ + 7 Phosphate + rib_ini_b1922_7 | several | - | - | -
TU00416_DNA_act_bind | TU00416_DNA_neu → TU00416_DNA_act | several | - | - | -
tscr_ini_TU00416 | RNAP_70 + TU00416_DNA_act + 7 ATP C10H12N5O13P3 + 2 CTP C9H12N3O14P3 + 4 GTP C10H12N5O14P3 + 3 UTP C9H11N2O15P3 → RpoD_mono_inact + 15 Diphosphate + transcr_ini_TU00416_cplx | several | - | - | -
tscr_elo_TU00416_ini_rho_dep | GreA_mono + GreB_mono + Mfd_mono + NusA_mono + NusG_mono + Rho_hexa + RpoZ_mono + transcr_ini_TU00416_cplx ⇌ transcr_elo_TU00416_cplx | several | - | - | -
tscr_elo_term_TU00416_rho_dep | 309 ATP C10H12N5O13P3 + 333 CTP C9H12N3O14P3 + 312 GTP C10H12N5O14P3 + 3 H2O + transcr_elo_TU00416_cplx + 317 UTP C9H11N2O15P3 → GreA_mono_inact + GreB_mono_inact + Mfd_mono_inact + NusA_mono_inact + NusG_mono_inact + Rho_hexa_inact + RpoZ_mono_inact + TU00416_DNA_neu + 3 ADP C10H12N5O10P2 + b0720_mRNA + 3 H+ + hRNAP_inact + 3 Phosphate + 1268 Diphosphate | several | - | - | -
b0720_mRNA_CONV | b0720_mRNA → b0720_mRNA_1 | several | - | - | -
TU00426_DNA_act_bind | TU00426_DNA_neu → TU00426_DNA_act | several | - | - | -
tscr_ini_TU00426 | RNAP_70 + TU00426_DNA_act + 7 ATP C10H12N5O13P3 + 3 CTP C9H12N3O14P3 + 3 GTP C10H12N5O14P3 + 3 UTP C9H11N2O15P3 → RpoD_mono_inact + 15 Diphosphate + transcr_ini_TU00426_cplx | several | - | - | -
tscr_elo_TU00426_ini | GreA_mono + GreB_mono + Mfd_mono + NusA_mono + NusG_mono + RpoZ_mono + transcr_ini_TU00426_cplx ⇌ transcr_elo_TU00426_cplx | several | - | - | -
tscr_elo_term_TU00426 | 205 ATP C10H12N5O13P3 + 214 CTP C9H12N3O14P3 + 243 GTP C10H12N5O14P3 + transcr_elo_TU00426_cplx + 177 UTP C9H11N2O15P3 → GreA_mono_inact + GreB_mono_inact + Mfd_mono_inact + NusA_mono_inact + NusG_mono_inact + RpoZ_mono_inact + TU00426_DNA_neu + b3461_v2_mRNA + hRNAP_inact + 839 Diphosphate | several | - | - | -
b3461_v2_mRNA_CONV | b3461_v2_mRNA → b3461_mRNA_1 | several | - | - | -
TU00429_DNA_act_bind | TU00429_DNA_neu → TU00429_DNA_act | several | - | - | -
tscr_ini_TU00429 | RNAP_70 + TU00429_DNA_act + 8 ATP C10H12N5O13P3 + 2 CTP C9H12N3O14P3 + 3 GTP C10H12N5O14P3 + 3 UTP C9H11N2O15P3 → RpoD_mono_inact + 15 Diphosphate + transcr_ini_TU00429_cplx | several | - | - | -
tscr_elo_TU00429_ini_rho_dep | GreA_mono + GreB_mono + Mfd_mono + NusA_mono + NusG_mono + Rho_hexa + RpoZ_mono + transcr_ini_TU00429_cplx ⇌ transcr_elo_TU00429_cplx | several | - | - | -
tscr_elo_term_TU00429_rho_dep | 396 ATP C10H12N5O13P3 + 338 CTP C9H12N3O14P3 + 377 GTP C10H12N5O14P3 + 3 H2O + transcr_elo_TU00429_cplx + 394 UTP C9H11N2O15P3 → GreA_mono_inact + GreB_mono_inact + Mfd_mono_inact + NusA_mono_inact + NusG_mono_inact + Rho_hexa_inact + RpoZ_mono_inact + TU00429_DNA_neu + 3 ADP C10H12N5O10P2 + b4129_mRNA + 3 H+ + hRNAP_inact + 3 Phosphate + 1502 Diphosphate | several | - | - | -
b4129_mRNA_CONV | b4129_mRNA → b4129_mRNA_1 | several | - | - | -
TU00430_DNA_act_bind | TU00430_DNA_neu → TU00430_DNA_act | several | - | - | -
tscr_ini_TU00430 | RNAP_70 + TU00430_DNA_act + 5 ATP C10H12N5O13P3 + 8 CTP C9H12N3O14P3 + 2 GTP C10H12N5O14P3 + UTP C9H11N2O15P3 → RpoD_mono_inact + 15 Diphosphate + transcr_ini_TU00430_cplx | several | - | - | -
tscr_elo_TU00430_ini_rho_dep | GreA_mono + GreB_mono + Mfd_mono + NusA_mono + NusG_mono + Rho_hexa + RpoZ_mono + transcr_ini_TU00430_cplx ⇌ transcr_elo_TU00430_cplx | several | - | - | -
tscr_elo_term_TU00430_rho_dep | 287 ATP C10H12N5O13P3 + 261 CTP C9H12N3O14P3 + 289 GTP C10H12N5O14P3 + 3 H2O + transcr_elo_TU00430_cplx + 251 UTP C9H11N2O15P3 → GreA_mono_inact + GreB_mono_inact + Mfd_mono_inact + NusA_mono_inact + NusG_mono_inact + Rho_hexa_inact + RpoZ_mono_inact + TU00430_DNA_neu + 3 ADP C10H12N5O10P2 + b3965_mRNA + 3 H+ + hRNAP_inact + 3 Phosphate + 1085 Diphosphate | several | - | - | -
b3965_mRNA_CONV | b3965_mRNA → b3965_mRNA_1 | several | - | - | -
tl_ini_b3965_10_rib | b3965_mRNA_1 + 10 fmet_tRNA_met + 10 H2O + 10 rib_30_ini + 10 rib_50 → 10 IF1_inact + 10 IF2-GDP + 10 IF3_inact + 10 H+ + 10 Phosphate + rib_ini_b3965_10 | several | - | - | -
tl_ini_b3965_1_rib | b3965_mRNA_1 + fmet_tRNA_met + H2O + rib_30_ini + rib_50 → IF1_inact + IF2-GDP + IF3_inact + H+ + Phosphate + rib_ini_b3965_1 | several | - | - | -
tl_ini_b3965_21_rib | b3965_mRNA_1 + 21 fmet_tRNA_met + 21 H2O + 21 rib_30_ini + 21 rib_50 → 21 IF1_inact + 21 IF2-GDP + 21 IF3_inact + 21 H+ + 21 Phosphate + rib_ini_b3965_21 | several | - | - | -
TU00434_DNA_act_bind | TU00434_DNA_neu → TU00434_DNA_act | several | - | - | -
tscr_ini_TU00434 | RNAP_70 + TU00434_DNA_act + 6 ATP C10H12N5O13P3 + 2 CTP C9H12N3O14P3 + 4 GTP C10H12N5O14P3 + 4 UTP C9H11N2O15P3 → RpoD_mono_inact + 15 Diphosphate + transcr_ini_TU00434_cplx | several | - | - | -
tscr_elo_TU00434_ini | GreA_mono + GreB_mono + Mfd_mono + NusA_mono + NusG_mono + RpoZ_mono + transcr_ini_TU00434_cplx ⇌ transcr_elo_TU00434_cplx | several | - | - | -
tscr_elo_term_TU00434 | 1072 ATP C10H12N5O13P3 + 1053 CTP C9H12N3O14P3 + 1096 GTP C10H12N5O14P3 + transcr_elo_TU00434_cplx + 871 UTP C9H11N2O15P3 → GreA_mono_inact + GreB_mono_inact + Mfd_mono_inact + NusA_mono_inact + NusG_mono_inact + RpoZ_mono_inact + TU00434_DNA_neu + TU00434_mRNA + hRNAP_inact + 4092 Diphosphate | several | - | - | -
TU00434_cleavage_cplx | RNase_III_dim + TU00434_mRNA ⇌ TU00434_mRNA_cleav_cplx | several | - | - | -
TU00434_cleavage | TU00434_mRNA_cleav_cplx + 306 H2O → RNase_III_dim_inact + 78 AMP C10H12N5O7P + b3065_v2_mRNA + b3066_v1_mRNA + b3067_v4_mRNA + 74 CMP C9H12N3O8P + 80 GMP C10H12N5O8P + 306 H+ + 72 UMP C9H11N2O9P | several | - | - | -
b3065_v2_mRNA_CONV | b3065_v2_mRNA → b3065_mRNA_1 | several | - | - | -
b3066_v1_mRNA_CONV | b3066_v1_mRNA → b3066_mRNA_1 | several | - | - | -
b3067_v4_mRNA_CONV | b3067_v4_mRNA → b3067_mRNA_1 | several | - | - | -
TU00435_DNA_act_bind | TU00435_DNA_neu → TU00435_DNA_act | several | - | - | -
tscr_ini_TU00435 | RNAP_70 + TU00435_DNA_act + 6 ATP C10H12N5O13P3 + 2 CTP C9H12N3O14P3 + 4 GTP C10H12N5O14P3 + 4 UTP C9H11N2O15P3 → RpoD_mono_inact + 15 Diphosphate + transcr_ini_TU00435_cplx | several | - | - | -
tscr_elo_TU00435_ini | GreA_mono + GreB_mono + Mfd_mono + NusA_mono + NusG_mono + RpoZ_mono + transcr_ini_TU00435_cplx ⇌ transcr_elo_TU00435_cplx | several | - | - | -
tscr_elo_term_TU00435 | 1072 ATP C10H12N5O13P3 + 1053 CTP C9H12N3O14P3 + 1096 GTP C10H12N5O14P3 + transcr_elo_TU00435_cplx + 871 UTP C9H11N2O15P3 → GreA_mono_inact + GreB_mono_inact + Mfd_mono_inact + NusA_mono_inact + NusG_mono_inact + RpoZ_mono_inact + TU00435_DNA_neu + TU00435_mRNA + hRNAP_inact + 4092 Diphosphate | several | - | - | -
TU00435_cleavage_cplx | RNase_III_dim + TU00435_mRNA ⇌ TU00435_mRNA_cleav_cplx | several | - | - | -
TU00435_cleavage | TU00435_mRNA_cleav_cplx + 306 H2O → RNase_III_dim_inact + 78 AMP C10H12N5O7P + b3065_v1_mRNA + b3066_mRNA + b3067_v3_mRNA + 74 CMP C9H12N3O8P + 80 GMP C10H12N5O8P + 306 H+ + 72 UMP C9H11N2O9P | several | - | - | -
b3065_v1_mRNA_CONV | b3065_v1_mRNA → b3065_mRNA_1 | several | - | - | -
b3066_mRNA_CONV | b3066_mRNA → b3066_mRNA_1 | several | - | - | -
b3067_v3_mRNA_CONV | b3067_v3_mRNA → b3067_mRNA_1 | several | - | - | -
TU00437_DNA_act_bind | TU00437_DNA_neu → TU00437_DNA_act | several | - | - | -
tscr_ini_TU00437 | RNAP_70 + TU00437_DNA_act + 6 ATP C10H12N5O13P3 + 5 CTP C9H12N3O14P3 + 4 GTP C10H12N5O14P3 + UTP C9H11N2O15P3 → RpoD_mono_inact + 15 Diphosphate + transcr_ini_TU00437_cplx | several | - | - | -
tscr_elo_TU00437_ini | GreA_mono + GreB_mono + Mfd_mono + NusA_mono + NusG_mono + RpoZ_mono + transcr_ini_TU00437_cplx ⇌ transcr_elo_TU00437_cplx | several | - | - | -
tscr_elo_term_TU00437 | 496 ATP C10H12N5O13P3 + 472 CTP C9H12N3O14P3 + 495 GTP C10H12N5O14P3 + transcr_elo_TU00437_cplx + 363 UTP C9H11N2O15P3 → GreA_mono_inact + GreB_mono_inact + Mfd_mono_inact + NusA_mono_inact + NusG_mono_inact + RpoZ_mono_inact + TU00437_DNA_neu + b3067_v1_mRNA + hRNAP_inact + 1826 Diphosphate | several | - | - | -
b3067_v1_mRNA_CONV | b3067_v1_mRNA → b3067_mRNA_1 | several | - | - | -
TU00440_DNA_act_bind | TU00440_DNA_neu → TU00440_DNA_act | several | - | - | -
tscr_ini_TU00440 | RNAP_70 + TU00440_DNA_act + 4 ATP C10H12N5O13P3 + 4 CTP C9H12N3O14P3 + 7 GTP C10H12N5O14P3 + UTP C9H11N2O15P3 → RpoD_mono_inact + 15 Diphosphate + transcr_ini_TU00440_cplx | several | - | - | -
tscr_elo_TU00440_ini_rho_dep | GreA_mono + GreB_mono + Mfd_mono + NusA_mono + NusG_mono + Rho_hexa + RpoZ_mono + transcr_ini_TU00440_cplx ⇌ transcr_elo_TU00440_cplx | several | - | - | -
tscr_elo_term_TU00440_rho_dep | 579 ATP C10H12N5O13P3 + 544 CTP C9H12N3O14P3 + 594 GTP C10H12N5O14P3 + 3 H2O + transcr_elo_TU00440_cplx + 465 UTP C9H11N2O15P3 → GreA_mono_inact + GreB_mono_inact + Mfd_mono_inact + NusA_mono_inact + NusG_mono_inact + Rho_hexa_inact + RpoZ_mono_inact + TU00440_DNA_neu + TU00440_mRNA + 3 ADP C10H12N5O10P2 + 3 H+ + hRNAP_inact + 3 Phosphate + 2179 Diphosphate | several | - | - | -
TU00440_cleavage_cplx | RNase_III_dim + TU00440_mRNA ⇌ TU00440_mRNA_cleav_cplx | several | - | - | -
TU00440_cleavage | TU00440_mRNA_cleav_cplx + 63 H2O → RNase_III_dim_inact + 13 AMP C10H12N5O7P + b2741_v1_mRNA + b2742_mRNA + 15 CMP C9H12N3O8P + 19 GMP C10H12N5O8P + 63 H+ + 15 UMP C9H11N2O9P | several | - | - | -
b2741_v1_mRNA_CONV | b2741_v1_mRNA → b2741_mRNA_1 | several | - | - | -
b2742_mRNA_CONV | b2742_mRNA → b2742_mRNA_1 | several | - | - | -
TU00442_DNA_act_bind | TU00442_DNA_neu → TU00442_DNA_act | several | - | - | -
tscr_ini_TU00442 | RNAP_70 + TU00442_DNA_act + 6 ATP C10H12N5O13P3 + 3 CTP C9H12N3O14P3 + 4 GTP C10H12N5O14P3 + 3 UTP C9H11N2O15P3 → RpoD_mono_inact + 15 Diphosphate + transcr_ini_TU00442_cplx | several | - | - | -
tscr_elo_TU00442_ini_rho_dep | GreA_mono + GreB_mono + Mfd_mono + NusA_mono + NusG_mono + Rho_hexa + RpoZ_mono + transcr_ini_TU00442_cplx ⇌ transcr_elo_TU00442_cplx | several | - | - | -
tscr_elo_term_TU00442_rho_dep | 251 ATP C10H12N5O13P3 + 222 CTP C9H12N3O14P3 + 288 GTP C10H12N5O14P3 + 3 H2O + transcr_elo_TU00442_cplx + 219 UTP C9H11N2O15P3 → GreA_mono_inact + GreB_mono_inact + Mfd_mono_inact + NusA_mono_inact + NusG_mono_inact + Rho_hexa_inact + RpoZ_mono_inact + TU00442_DNA_neu + 3 ADP C10H12N5O10P2 + b2741_mRNA + 3 H+ + hRNAP_inact + 3 Phosphate + 977 Diphosphate | several | - | - | -
b2741_mRNA_CONV | b2741_mRNA → b2741_mRNA_1 | several | - | - | -
TU00443_DNA_act_bind | TU00443_DNA_neu → TU00443_DNA_act | several | - | - | -
tscr_ini_TU00443 | RNAP_70 + TU00443_DNA_act + 4 ATP C10H12N5O13P3 + 4 CTP C9H12N3O14P3 + 5 GTP C10H12N5O14P3 + 3 UTP C9H11N2O15P3 → RpoD_mono_inact + 15 Diphosphate + transcr_ini_TU00443_cplx | several | - | - | -
tscr_elo_TU00443_ini | GreA_mono + GreB_mono + Mfd_mono + NusA_mono + NusG_mono + RpoZ_mono + transcr_ini_TU00443_cplx ⇌ transcr_elo_TU00443_cplx | several | - | - | -
tscr_elo_term_TU00443 | 542 ATP C10H12N5O13P3 + 568 CTP C9H12N3O14P3 + 580 GTP C10H12N5O14P3 + transcr_elo_TU00443_cplx + 527 UTP C9H11N2O15P3 → GreA_mono_inact + GreB_mono_inact + Mfd_mono_inact + NusA_mono_inact + NusG_mono_inact + RpoZ_mono_inact + TU00443_DNA_neu + TU00443_mRNA + hRNAP_inact + 2217 Diphosphate | several | - | - | -
TU00443_cleavage_cplx | RNase_III_dim + TU00443_mRNA ⇌ TU00443_mRNA_cleav_cplx | several | - | - | -
TU00443_cleavage | TU00443_mRNA_cleav_cplx + 50 H2O → RNase_III_dim_inact + 17 AMP C10H12N5O7P + b2926_mRNA + b2927_mRNA + 12 CMP C9H12N3O8P + 11 GMP C10H12N5O8P + 50 H+ + 9 UMP C9H11N2O9P | several | - | - | -
b2926_mRNA_CONV | b2926_mRNA → b2926_mRNA_1 | several | - | - | -
b2927_mRNA_CONV | b2927_mRNA → b2927_mRNA_1 | several | - | - | -
TU00444_DNA_act_bind | TU00444_DNA_neu → TU00444_DNA_act | several | - | - | -
tscr_ini_TU00444 | RNAP_70 + TU00444_DNA_act + 3 ATP C10H12N5O13P3 + CTP C9H12N3O14P3 + 5 GTP C10H12N5O14P3 + 7 UTP C9H11N2O15P3 → RpoD_mono_inact + 15 Diphosphate + transcr_ini_TU00444_cplx | several | - | - | -
tscr_elo_TU00444_ini | GreA_mono + GreB_mono + Mfd_mono + NusA_mono + NusG_mono + RpoZ_mono + transcr_ini_TU00444_cplx ⇌ transcr_elo_TU00444_cplx | several | - | - | -
tscr_elo_term_TU00444 | 586 ATP C10H12N5O13P3 + 694 CTP C9H12N3O14P3 + 717 GTP C10H12N5O14P3 + transcr_elo_TU00444_cplx + 694 UTP C9H11N2O15P3 → GreA_mono_inact + GreB_mono_inact + Mfd_mono_inact + NusA_mono_inact + NusG_mono_inact + RpoZ_mono_inact + TU00444_DNA_neu + TU00444_mRNA + hRNAP_inact + 2691 Diphosphate | several | - | - | -
TU00444_cleavage_cplx | RNase_III_dim + TU00444_mRNA ⇌ TU00444_mRNA_cleav_cplx | several | - | - | -
TU00444_cleavage | TU00444_mRNA_cleav_cplx + 132 H2O → RNase_III_dim_inact + 29 AMP C10H12N5O7P + b2311_v1_mRNA + b2312_v1_mRNA + b2313_v1_mRNA + 35 CMP C9H12N3O8P + 36 GMP C10H12N5O8P + 132 H+ + 30 UMP C9H11N2O9P | several | - | - | -
b2311_v1_mRNA_CONV | b2311_v1_mRNA → b2311_mRNA_1 | several | - | - | -
tl_ini_b2311_11_rib | b2311_mRNA_1 + 11 fmet_tRNA_met + 11 H2O + 11 rib_30_ini + 11 rib_50 → 11 IF1_inact + 11 IF2-GDP + 11 IF3_inact + 11 H+ + 11 Phosphate + rib_ini_b2311_11 | several | - | - | -
tl_ini_b2311_1_rib | b2311_mRNA_1 + fmet_tRNA_met + H2O + rib_30_ini + rib_50 → IF1_inact + IF2-GDP + IF3_inact + H+ + Phosphate + rib_ini_b2311_1 | several | - | - | -
tl_ini_b2311_5_rib | b2311_mRNA_1 + 5 fmet_tRNA_met + 5 H2O + 5 rib_30_ini + 5 rib_50 → 5 IF1_inact + 5 IF2-GDP + 5 IF3_inact + 5 H+ + 5 Phosphate + rib_ini_b2311_5 | several | - | - | -
b2312_v1_mRNA_CONV | b2312_v1_mRNA → b2312_mRNA_1 | several | - | - | -
tl_ini_b2312_14_rib | b2312_mRNA_1 + 14 fmet_tRNA_met + 14 H2O + 14 rib_30_ini + 14 rib_50 → 14 IF1_inact + 14 IF2-GDP + 14 IF3_inact + 14 H+ + 14 Phosphate + rib_ini_b2312_14 | several | - | - | -
tl_ini_b2312_1_rib | b2312_mRNA_1 + fmet_tRNA_met + H2O + rib_30_ini + rib_50 → IF1_inact + IF2-GDP + IF3_inact + H+ + Phosphate + rib_ini_b2312_1 | several | - | - | -
tl_ini_b2312_29_rib | b2312_mRNA_1 + 29 fmet_tRNA_met + 29 H2O + 29 rib_30_ini + 29 rib_50 → 29 IF1_inact + 29 IF2-GDP + 29 IF3_inact + 29 H+ + 29 Phosphate + rib_ini_b2312_29 | several | - | - | -
b2313_v1_mRNA_CONV | b2313_v1_mRNA → b2313_mRNA_1 | several | - | - | -
tl_ini_b2313_1_rib | b2313_mRNA_1 + fmet_tRNA_met + H2O + rib_30_ini + rib_50 → IF1_inact + IF2-GDP + IF3_inact + H+ + Phosphate + rib_ini_b2313_1 | several | - | - | -
tl_ini_b2313_4_rib | b2313_mRNA_1 + 4 fmet_tRNA_met + 4 H2O + 4 rib_30_ini + 4 rib_50 → 4 IF1_inact + 4 IF2-GDP + 4 IF3_inact + 4 H+ + 4 Phosphate + rib_ini_b2313_4 | several | - | - | -
tl_ini_b2313_9_rib | b2313_mRNA_1 + 9 fmet_tRNA_met + 9 H2O + 9 rib_30_ini + 9 rib_50 → 9 IF1_inact + 9 IF2-GDP + 9 IF3_inact + 9 H+ + 9 Phosphate + rib_ini_b2313_9 | several | - | - | -
TU00448_DNA_act_bind | TU00448_DNA_neu → TU00448_DNA_act | several | - | - | -
tscr_ini_TU00448 | RNAP_70 + TU00448_DNA_act + 6 ATP C10H12N5O13P3 + 2 CTP C9H12N3O14P3 + 3 GTP C10H12N5O14P3 + 5 UTP C9H11N2O15P3 → RpoD_mono_inact + 15 Diphosphate + transcr_ini_TU00448_cplx | several | - | - | -
tscr_elo_TU00448_ini | GreA_mono + GreB_mono + Mfd_mono + NusA_mono + NusG_mono + RpoZ_mono + transcr_ini_TU00448_cplx ⇌ transcr_elo_TU00448_cplx | several | - | - | -
tscr_elo_term_TU00448 | 3017 ATP C10H12N5O13P3 + 3996 CTP C9H12N3O14P3 + 4340 GTP C10H12N5O14P3 + transcr_elo_TU00448_cplx + 3656 UTP C9H11N2O15P3 → GreA_mono_inact + GreB_mono_inact + Mfd_mono_inact + NusA_mono_inact + NusG_mono_inact + RpoZ_mono_inact + TU00448_DNA_neu + TU00448_mRNA + hRNAP_inact + 15009 Diphosphate | several | - | - | -
TU00448_cleavage_cplx | RNase_III_dim + TU00448_mRNA ⇌ TU00448_mRNA_cleav_cplx | several | - | - | -
TU00448_cleavage | TU00448_mRNA_cleav_cplx + 542 H2O → RNase_III_dim_inact + 117 AMP C10H12N5O7P + b2276_mRNA + b2277_mRNA + b2278_mRNA + b2279_mRNA + b2280_mRNA + b2281_mRNA + b2282_mRNA + b2283_mRNA + b2284_mRNA + b2285_mRNA + b2286_mRNA + b2287_mRNA + b2288_mRNA + 135 CMP C9H12N3O8P + 142 GMP C10H12N5O8P + 542 H+ + 136 UMP C9H11N2O9P | several | - | - | -
b2276_mRNA_CONV | b2276_mRNA → b2276_mRNA_1 | several | - | - | -
b2277_mRNA_CONV | b2277_mRNA → b2277_mRNA_1 | several | - | - | -
b2278_mRNA_CONV | b2278_mRNA → b2278_mRNA_1 | several | - | - | -
b2279_mRNA_CONV | b2279_mRNA → b2279_mRNA_1 | several | - | - | -
b2280_mRNA_CONV | b2280_mRNA → b2280_mRNA_1 | several | - | - | -
b2281_mRNA_CONV | b2281_mRNA → b2281_mRNA_1 | several | - | - | -
b2282_mRNA_CONV | b2282_mRNA → b2282_mRNA_1 | several | - | - | -
b2283_mRNA_CONV | b2283_mRNA → b2283_mRNA_1 | several | - | - | -
b2284_mRNA_CONV | b2284_mRNA → b2284_mRNA_1 | several | - | - | -
b2285_mRNA_CONV | b2285_mRNA → b2285_mRNA_1 | several | - | - | -
b2286_mRNA_CONV | b2286_mRNA → b2286_mRNA_1 | several | - | - | -
b2287_mRNA_CONV | b2287_mRNA → b2287_mRNA_1 | several | - | - | -
b2288_mRNA_CONV | b2288_mRNA → b2288_mRNA_1 | several | - | - | -
TU00454_DNA_act_bind | TU00454_DNA_neu → TU00454_DNA_act | several | - | - | -
tscr_ini_TU00454 | RNAP_70 + TU00454_DNA_act + 8 ATP C10H12N5O13P3 + 3 CTP C9H12N3O14P3 + 3 GTP C10H12N5O14P3 + 2 UTP C9H11N2O15P3 → RpoD_mono_inact + 15 Diphosphate + transcr_ini_TU00454_cplx | several | - | - | -
tscr_elo_TU00454_ini_rho_dep | GreA_mono + GreB_mono + Mfd_mono + NusA_mono + NusG_mono + Rho_hexa + RpoZ_mono + transcr_ini_TU00454_cplx ⇌ transcr_elo_TU00454_cplx | several | - | - | -
tscr_elo_term_TU00454_rho_dep | 586 ATP C10H12N5O13P3 + 716 CTP C9H12N3O14P3 + 738 GTP C10H12N5O14P3 + 3 H2O + transcr_elo_TU00454_cplx + 662 UTP C9H11N2O15P3 → GreA_mono_inact + GreB_mono_inact + Mfd_mono_inact + NusA_mono_inact + NusG_mono_inact + Rho_hexa_inact + RpoZ_mono_inact + TU00454_DNA_neu + TU00454_mRNA + 3 ADP C10H12N5O10P2 + 3 H+ + hRNAP_inact + 3 Phosphate + 2699 Diphosphate | several | - | - | -
TU00454_cleavage_cplx | RNase_III_dim + TU00454_mRNA ⇌ TU00454_mRNA_cleav_cplx | several | - | - | -
TU00454_cleavage | TU00454_mRNA_cleav_cplx + 58 H2O → RNase_III_dim_inact + 4 AMP C10H12N5O7P + b2796_mRNA + b2797_mRNA + 19 CMP C9H12N3O8P + 14 GMP C10H12N5O8P + 58 H+ + 20 UMP C9H11N2O9P | several | - | - | -
b2796_mRNA_CONV | b2796_mRNA → b2796_mRNA_1 | several | - | - | -
tl_ini_b2796_12_rib | b2796_mRNA_1 + 12 fmet_tRNA_met + 12 H2O + 12 rib_30_ini + 12 rib_50 → 12 IF1_inact + 12 IF2-GDP + 12 IF3_inact + 12 H+ + 12 Phosphate + rib_ini_b2796_12 | several | - | - | -
tl_ini_b2796_1_rib | b2796_mRNA_1 + fmet_tRNA_met + H2O + rib_30_ini + rib_50 → IF1_inact + IF2-GDP + IF3_inact + H+ + Phosphate + rib_ini_b2796_1 | several | - | - | -
tl_ini_b2796_25_rib | b2796_mRNA_1 + 25 fmet_tRNA_met + 25 H2O + 25 rib_30_ini + 25 rib_50 → 25 IF1_inact + 25 IF2-GDP + 25 IF3_inact + 25 H+ + 25 Phosphate + rib_ini_b2796_25 | several | - | - | -
b2797_mRNA_CONV | b2797_mRNA → b2797_mRNA_1 | several | - | - | -
tl_ini_b2797_13_rib | b2797_mRNA_1 + 13 fmet_tRNA_met + 13 H2O + 13 rib_30_ini + 13 rib_50 → 13 IF1_inact + 13 IF2-GDP + 13 IF3_inact + 13 H+ + 13 Phosphate + rib_ini_b2797_13 | several | - | - | -
tl_ini_b2797_1_rib | b2797_mRNA_1 + fmet_tRNA_met + H2O + rib_30_ini + rib_50 → IF1_inact + IF2-GDP + IF3_inact + H+ + Phosphate + rib_ini_b2797_1 | several | - | - | -
tl_ini_b2797_26_rib | b2797_mRNA_1 + 26 fmet_tRNA_met + 26 H2O + 26 rib_30_ini + 26 rib_50 → 26 IF1_inact + 26 IF2-GDP + 26 IF3_inact + 26 H+ + 26 Phosphate + rib_ini_b2797_26 | several | - | - | -
TU00460_DNA_act_bind | TU00460_DNA_neu → TU00460_DNA_act | several | - | - | -
tscr_ini_TU00460 | RNAP_70 + TU00460_DNA_act + 3 ATP C10H12N5O13P3 + 6 CTP C9H12N3O14P3 + 4 GTP C10H12N5O14P3 + 3 UTP C9H11N2O15P3 → RpoD_mono_inact + 15 Diphosphate + transcr_ini_TU00460_cplx | several | - | - | -
tscr_elo_TU00460_ini_rho_dep | GreA_mono + GreB_mono + Mfd_mono + NusA_mono + NusG_mono + Rho_hexa + RpoZ_mono + transcr_ini_TU00460_cplx ⇌ transcr_elo_TU00460_cplx | several | - | - | -
tscr_elo_term_TU00460_rho_dep | 325 ATP C10H12N5O13P3 + 425 CTP C9H12N3O14P3 + 412 GTP C10H12N5O14P3 + 3 H2O + transcr_elo_TU00460_cplx + 297 UTP C9H11N2O15P3 → GreA_mono_inact + GreB_mono_inact + Mfd_mono_inact + NusA_mono_inact + NusG_mono_inact + Rho_hexa_inact + RpoZ_mono_inact + TU00460_DNA_neu + TU00460_mRNA + 3 ADP C10H12N5O10P2 + 3 H+ + hRNAP_inact + 3 Phosphate + 1456 Diphosphate | several | - | - | -
TU00460_cleavage_cplx | RNase_III_dim + TU00460_mRNA ⇌ TU00460_mRNA_cleav_cplx | several | - | - | -
TU00460_cleavage | TU00460_mRNA_cleav_cplx + H2O → RNase_III_dim_inact + b4292_mRNA + b4293_mRNA + H+ | several | - | - | -
b4292_mRNA_CONV | b4292_mRNA → b4292_mRNA_1 | several | - | - | -
tl_ini_b4292_18_rib | b4292_mRNA_1 + 18 fmet_tRNA_met + 18 H2O + 18 rib_30_ini + 18 rib_50 → 18 IF1_inact + 18 IF2-GDP + 18 IF3_inact + 18 H+ + 18 Phosphate + rib_ini_b4292_18 | several | - | - | -
tl_ini_b4292_1_rib | b4292_mRNA_1 + fmet_tRNA_met + H2O + rib_30_ini + rib_50 → IF1_inact + IF2-GDP + IF3_inact + H+ + Phosphate + rib_ini_b4292_1 | several | - | - | -
tl_ini_b4292_9_rib | b4292_mRNA_1 + 9 fmet_tRNA_met + 9 H2O + 9 rib_30_ini + 9 rib_50 → 9 IF1_inact + 9 IF2-GDP + 9 IF3_inact + 9 H+ + 9 Phosphate + rib_ini_b4292_9 | several | - | - | -
b4293_mRNA_CONV | b4293_mRNA → b4293_mRNA_1 | several | - | - | -
TU00468_DNA_act_bind | TU00468_DNA_neu → TU00468_DNA_act | several | - | - | -
tscr_ini_TU00468 | RNAP_70 + TU00468_DNA_act + 4 ATP C10H12N5O13P3 + 3 CTP C9H12N3O14P3 + GTP C10H12N5O14P3 + 8 UTP C9H11N2O15P3 → RpoD_mono_inact + 15 Diphosphate + transcr_ini_TU00468_cplx | several | - | - | -
tscr_elo_TU00468_ini | GreA_mono + GreB_mono + Mfd_mono + NusA_mono + NusG_mono + RpoZ_mono + transcr_ini_TU00468_cplx ⇌ transcr_elo_TU00468_cplx | several | - | - | -
tscr_elo_term_TU00468 | 708 ATP C10H12N5O13P3 + 831 CTP C9H12N3O14P3 + 806 GTP C10H12N5O14P3 + transcr_elo_TU00468_cplx + 704 UTP C9H11N2O15P3 → GreA_mono_inact + GreB_mono_inact + Mfd_mono_inact + NusA_mono_inact + NusG_mono_inact + RpoZ_mono_inact + TU00468_DNA_neu + TU00468_mRNA + hRNAP_inact + 3049 Diphosphate | several | - | - | -
TU00468_cleavage_cplx | RNase_III_dim + TU00468_mRNA ⇌ TU00468_mRNA_cleav_cplx | several | - | - | -
TU00468_cleavage | TU00468_mRNA_cleav_cplx + 78 H2O → RNase_III_dim_inact + 20 AMP C10H12N5O7P + b4122_mRNA + b4123_mRNA + 21 CMP C9H12N3O8P + 19 GMP C10H12N5O8P + 78 H+ + 17 UMP C9H11N2O9P | several | - | - | -
b4122_mRNA_CONV | b4122_mRNA → b4122_mRNA_1 | several | - | - | -
b4123_mRNA_CONV | b4123_mRNA → b4123_mRNA_1 | several | - | - | -
TU00471_DNA_act_bind | TU00471_DNA_neu → TU00471_DNA_act | several | - | - | -
tscr_ini_TU00471 | RNAP_70 + TU00471_DNA_act + 5 ATP C10H12N5O13P3 + 3 CTP C9H12N3O14P3 + 2 GTP C10H12N5O14P3 + 6 UTP C9H11N2O15P3 → RpoD_mono_inact + 15 Diphosphate + transcr_ini_TU00471_cplx | several | - | - | -
tscr_elo_TU00471_ini | GreA_mono + GreB_mono + Mfd_mono + NusA_mono + NusG_mono + RpoZ_mono + transcr_ini_TU00471_cplx ⇌ transcr_elo_TU00471_cplx | several | - | - | -
tscr_elo_term_TU00471 | 596 ATP C10H12N5O13P3 + 500 CTP C9H12N3O14P3 + 592 GTP C10H12N5O14P3 + transcr_elo_TU00471_cplx + 501 UTP C9H11N2O15P3 → GreA_mono_inact + GreB_mono_inact + Mfd_mono_inact + NusA_mono_inact + NusG_mono_inact + RpoZ_mono_inact + TU00471_DNA_neu + TU00471_mRNA + hRNAP_inact + 2189 Diphosphate | several | - | - | -
TU00471_cleavage_cplx | RNase_III_dim + TU00471_mRNA ⇌ TU00471_mRNA_cleav_cplx | several | - | - | -
TU00471_cleavage | TU00471_mRNA_cleav_cplx + 134 H2O → RNase_III_dim_inact + 43 AMP C10H12N5O7P + b1920_mRNA + b1921_mRNA + b1922_mRNA + 24 CMP C9H12N3O8P + 27 GMP C10H12N5O8P + 134 H+ + 38 UMP C9H11N2O9P | several | - | - | -
b1920_mRNA_CONV | b1920_mRNA → b1920_mRNA_1 | several | - | - | -
b1921_mRNA_CONV | b1921_mRNA → b1921_mRNA_1 | several | - | - | -
b1922_mRNA_CONV | b1922_mRNA → b1922_mRNA_1 | several | - | - | -
TU00472_DNA_act_bind | TU00472_DNA_neu → TU00472_DNA_act | several | - | - | -
tscr_ini_TU00472 | RNAP_70 + TU00472_DNA_act + 6 ATP C10H12N5O13P3 + 2 CTP C9H12N3O14P3 + 4 GTP C10H12N5O14P3 + 4 UTP C9H11N2O15P3 → RpoD_mono_inact + 15 Diphosphate + transcr_ini_TU00472_cplx | several | - | - | -
tscr_elo_TU00472_ini | GreA_mono + GreB_mono + Mfd_mono + NusA_mono + NusG_mono + RpoZ_mono + transcr_ini_TU00472_cplx ⇌ transcr_elo_TU00472_cplx | several | - | - | -
tscr_elo_term_TU00472 | 53 ATP C10H12N5O13P3 + 53 CTP C9H12N3O14P3 + 53 GTP C10H12N5O14P3 + transcr_elo_TU00472_cplx + 41 UTP C9H11N2O15P3 → GreA_mono_inact + GreB_mono_inact + Mfd_mono_inact + NusA_mono_inact + NusG_mono_inact + RpoZ_mono_inact + TU00472_DNA_neu + b3065_mRNA + hRNAP_inact + 200 Diphosphate | several | - | - | -
b3065_mRNA_CONV | b3065_mRNA → b3065_mRNA_1 | several | - | - | -
TU00475_DNA_act_bind | TU00475_DNA_neu → TU00475_DNA_act | several | - | - | -
tscr_ini_TU00475 | RNAP_70 + TU00475_DNA_act + 3 ATP C10H12N5O13P3 + CTP C9H12N3O14P3 + 5 GTP C10H12N5O14P3 + 7 UTP C9H11N2O15P3 → RpoD_mono_inact + 15 Diphosphate + transcr_ini_TU00475_cplx | several | - | - | -
tscr_elo_TU00475_ini | GreA_mono + GreB_mono + Mfd_mono + NusA_mono + NusG_mono + RpoZ_mono + transcr_ini_TU00475_cplx ⇌ transcr_elo_TU00475_cplx | several | - | - | -
tscr_elo_term_TU00475 | 586 ATP C10H12N5O13P3 + 694 CTP C9H12N3O14P3 + 717 GTP C10H12N5O14P3 + transcr_elo_TU00475_cplx + 694 UTP C9H11N2O15P3 → GreA_mono_inact + GreB_mono_inact + Mfd_mono_inact + NusA_mono_inact + NusG_mono_inact + RpoZ_mono_inact + TU00475_DNA_neu + TU00475_mRNA + hRNAP_inact + 2691 Diphosphate | several | - | - | -
TU00475_cleavage_cplx | RNase_III_dim + TU00475_mRNA ⇌ TU00475_mRNA_cleav_cplx | several | - | - | -
TU00475_cleavage | TU00475_mRNA_cleav_cplx + 132 H2O → RNase_III_dim_inact + 29 AMP C10H12N5O7P + b2311_mRNA + b2312_mRNA + b2313_mRNA + 35 CMP C9H12N3O8P + 36 GMP C10H12N5O8P + 132 H+ + 30 UMP C9H11N2O9P | several | - | - | -
b2311_mRNA_CONV | b2311_mRNA → b2311_mRNA_1 | several | - | - | -
b2312_mRNA_CONV | b2312_mRNA → b2312_mRNA_1 | several | - | - | -
b2313_mRNA_CONV | b2313_mRNA → b2313_mRNA_1 | several | - | - | -
TU00479_DNA_act_bind | TU00479_DNA_neu → TU00479_DNA_act | several | - | - | -
tscr_ini_TU00479 | RNAP_70 + TU00479_DNA_act + 6 ATP C10H12N5O13P3 + 3 CTP C9H12N3O14P3 + 4 GTP C10H12N5O14P3 + 3 UTP C9H11N2O15P3 → RpoD_mono_inact + 15 Diphosphate + transcr_ini_TU00479_cplx | several | - | - | -
tscr_elo_TU00479_ini | GreA_mono + GreB_mono + Mfd_mono + NusA_mono + NusG_mono + RpoZ_mono + transcr_ini_TU00479_cplx ⇌ transcr_elo_TU00479_cplx | several | - | - | -
tscr_elo_term_TU00479 | 693 ATP C10H12N5O13P3 + 593 CTP C9H12N3O14P3 + 667 GTP C10H12N5O14P3 + transcr_elo_TU00479_cplx + 611 UTP C9H11N2O15P3 → GreA_mono_inact + GreB_mono_inact + Mfd_mono_inact + NusA_mono_inact + NusG_mono_inact + RpoZ_mono_inact + TU00479_DNA_neu + TU00479_mRNA + hRNAP_inact + 2564 Diphosphate | several | - | - | -
TU00479_cleavage_cplx | RNase_III_dim + TU00479_mRNA ⇌ TU00479_mRNA_cleav_cplx | several | - | - | -
TU00479_cleavage | TU00479_mRNA_cleav_cplx + 86 H2O → RNase_III_dim_inact + 23 AMP C10H12N5O7P + b2415_v4_mRNA + b2416_v4_mRNA + b2417_v4_mRNA + 17 CMP C9H12N3O8P + 20 GMP C10H12N5O8P + 86 H+ + 24 UMP C9H11N2O9P | several | - | - | -
b2415_v4_mRNA_CONV | b2415_v4_mRNA → b2415_mRNA_1 | several | - | - | -
tl_ini_b2415_1_rib | b2415_mRNA_1 + fmet_tRNA_met + H2O + rib_30_ini + rib_50 → IF1_inact + IF2-GDP + IF3_inact + H+ + Phosphate + rib_ini_b2415_1 | several | - | - | -
tl_ini_b2415_2_rib | b2415_mRNA_1 + 2 fmet_tRNA_met + 2 H2O + 2 rib_30_ini + 2 rib_50 → 2 IF1_inact + 2 IF2-GDP + 2 IF3_inact + 2 H+ + 2 Phosphate + rib_ini_b2415_2 | several | - | - | -
tl_ini_b2415_5_rib | b2415_mRNA_1 + 5 fmet_tRNA_met + 5 H2O + 5 rib_30_ini + 5 rib_50 → 5 IF1_inact + 5 IF2-GDP + 5 IF3_inact + 5 H+ + 5 Phosphate + rib_ini_b2415_5 | several | - | - | -
b2416_v4_mRNA_CONV | b2416_v4_mRNA → b2416_mRNA_1 | several | - | - | -
tl_ini_b2416_16_rib | b2416_mRNA_1 + 16 fmet_tRNA_met + 16 H2O + 16 rib_30_ini + 16 rib_50 → 16 IF1_inact + 16 IF2-GDP + 16 IF3_inact + 16 H+ + 16 Phosphate + rib_ini_b2416_16 | several | - | - | -
tl_ini_b2416_1_rib | b2416_mRNA_1 + fmet_tRNA_met + H2O + rib_30_ini + rib_50 → IF1_inact + IF2-GDP + IF3_inact + H+ + Phosphate + rib_ini_b2416_1 | several | - | - | -
tl_ini_b2416_33_rib | b2416_mRNA_1 + 33 fmet_tRNA_met + 33 H2O + 33 rib_30_ini + 33 rib_50 → 33 IF1_inact + 33 IF2-GDP + 33 IF3_inact + 33 H+ + 33 Phosphate + rib_ini_b2416_33 | several | - | - | -
b2417_v4_mRNA_CONV | b2417_v4_mRNA → b2417_mRNA_1 | several | - | - | -
TU00480_DNA_act_bind | TU00480_DNA_neu → TU00480_DNA_act | several | - | - | -
tscr_ini_TU00480 | RNAP_70 + TU00480_DNA_act + 6 ATP C10H12N5O13P3 + 3 CTP C9H12N3O14P3 + 4 GTP C10H12N5O14P3 + 3 UTP C9H11N2O15P3 → RpoD_mono_inact + 15 Diphosphate + transcr_ini_TU00480_cplx | several | - | - | -
tscr_elo_TU00480_ini | GreA_mono + GreB_mono + Mfd_mono + NusA_mono + NusG_mono + RpoZ_mono + transcr_ini_TU00480_cplx ⇌ transcr_elo_TU00480_cplx | several | - | - | -
tscr_elo_term_TU00480 | 693 ATP C10H12N5O13P3 + 593 CTP C9H12N3O14P3 + 667 GTP C10H12N5O14P3 + transcr_elo_TU00480_cplx + 611 UTP C9H11N2O15P3 → GreA_mono_inact + GreB_mono_inact + Mfd_mono_inact + NusA_mono_inact + NusG_mono_inact + RpoZ_mono_inact + TU00480_DNA_neu + TU00480_mRNA + hRNAP_inact + 2564 Diphosphate | several | - | - | -
TU00480_cleavage_cplx | RNase_III_dim + TU00480_mRNA ⇌ TU00480_mRNA_cleav_cplx | several | - | - | -
TU00480_cleavage | TU00480_mRNA_cleav_cplx + 86 H2O → RNase_III_dim_inact + 23 AMP C10H12N5O7P + b2415_v3_mRNA + b2416_v3_mRNA + b2417_v3_mRNA + 17 CMP C9H12N3O8P + 20 GMP C10H12N5O8P + 86 H+ + 24 UMP C9H11N2O9P | several | - | - | -
b2415_v3_mRNA_CONV | b2415_v3_mRNA → b2415_mRNA_1 | several | - | - | -
b2416_v3_mRNA_CONV | b2416_v3_mRNA → b2416_mRNA_1 | several | - | - | -
b2417_v3_mRNA_CONV | b2417_v3_mRNA → b2417_mRNA_1 | several | - | - | -
TU00481_DNA_act_bind | TU00481_DNA_neu → TU00481_DNA_act | several | - | - | -
tscr_ini_TU00481 | RNAP_70 + TU00481_DNA_act + 6 ATP C10H12N5O13P3 + 3 CTP C9H12N3O14P3 + 4 GTP C10H12N5O14P3 + 3 UTP C9H11N2O15P3 → RpoD_mono_inact + 15 Diphosphate + transcr_ini_TU00481_cplx | several | - | - | -
tscr_elo_TU00481_ini | GreA_mono + GreB_mono + Mfd_mono + NusA_mono + NusG_mono + RpoZ_mono + transcr_ini_TU00481_cplx ⇌ transcr_elo_TU00481_cplx | several | - | - | -
tscr_elo_term_TU00481 | 693 ATP C10H12N5O13P3 + 593 CTP C9H12N3O14P3 + 667 GTP C10H12N5O14P3 + transcr_elo_TU00481_cplx + 611 UTP C9H11N2O15P3 → GreA_mono_inact + GreB_mono_inact + Mfd_mono_inact + NusA_mono_inact + NusG_mono_inact + RpoZ_mono_inact + TU00481_DNA_neu + TU00481_mRNA + hRNAP_inact + 2564 Diphosphate | several | - | - | -
TU00481_cleavage_cplx | RNase_III_dim + TU00481_mRNA ⇌ TU00481_mRNA_cleav_cplx | several | - | - | -
TU00481_cleavage | TU00481_mRNA_cleav_cplx + 86 H2O → RNase_III_dim_inact + 23 AMP C10H12N5O7P + b2415_v2_mRNA + b2416_v2_mRNA + b2417_v2_mRNA + 17 CMP C9H12N3O8P + 20 GMP C10H12N5O8P + 86 H+ + 24 UMP C9H11N2O9P | several | - | - | -
b2415_v2_mRNA_CONV | b2415_v2_mRNA → b2415_mRNA_1 | several | - | - | -
b2416_v2_mRNA_CONV | b2416_v2_mRNA → b2416_mRNA_1 | several | - | - | -
b2417_v2_mRNA_CONV | b2417_v2_mRNA → b2417_mRNA_1 | several | - | - | -
TU00482_DNA_act_bind | TU00482_DNA_neu → TU00482_DNA_act | several | - | - | -
tscr_ini_TU00482 | RNAP_70 + TU00482_DNA_act + 6 ATP C10H12N5O13P3 + 3 CTP C9H12N3O14P3 + 4 GTP C10H12N5O14P3 + 3 UTP C9H11N2O15P3 → RpoD_mono_inact + 15 Diphosphate + transcr_ini_TU00482_cplx | several | - | - | -
tscr_elo_TU00482_ini | GreA_mono + GreB_mono + Mfd_mono + NusA_mono + NusG_mono + RpoZ_mono + transcr_ini_TU00482_cplx ⇌ transcr_elo_TU00482_cplx | several | - | - | -
tscr_elo_term_TU00482 | 693 ATP C10H12N5O13P3 + 593 CTP C9H12N3O14P3 + 667 GTP C10H12N5O14P3 + transcr_elo_TU00482_cplx + 611 UTP C9H11N2O15P3 → GreA_mono_inact + GreB_mono_inact + Mfd_mono_inact + NusA_mono_inact + NusG_mono_inact + RpoZ_mono_inact + TU00482_DNA_neu + TU00482_mRNA + hRNAP_inact + 2564 Diphosphate | several | - | - | -
TU00482_cleavage_cplx | RNase_III_dim + TU00482_mRNA ⇌ TU00482_mRNA_cleav_cplx | several | - | - | -
TU00482_cleavage | TU00482_mRNA_cleav_cplx + 86 H2O → RNase_III_dim_inact + 23 AMP C10H12N5O7P + b2415_v1_mRNA + b2416_v1_mRNA + b2417_v1_mRNA + 17 CMP C9H12N3O8P + 20 GMP C10H12N5O8P + 86 H+ + 24 UMP C9H11N2O9P | several | - | - | -
b2415_v1_mRNA_CONV | b2415_v1_mRNA → b2415_mRNA_1 | several | - | - | -
b2416_v1_mRNA_CONV | b2416_v1_mRNA → b2416_mRNA_1 | several | - | - | -
b2417_v1_mRNA_CONV | b2417_v1_mRNA → b2417_mRNA_1 | several | - | - | -
TU00483_DNA_act_bind | TU00483_DNA_neu → TU00483_DNA_act | several | - | - | -
tscr_ini_TU00483 | RNAP_70 + TU00483_DNA_act + 6 ATP C10H12N5O13P3 + 3 CTP C9H12N3O14P3 + 4 GTP C10H12N5O14P3 + 3 UTP C9H11N2O15P3 → RpoD_mono_inact + 15 Diphosphate + transcr_ini_TU00483_cplx | several | - | - | -
tscr_elo_TU00483_ini | GreA_mono + GreB_mono + Mfd_mono + NusA_mono + NusG_mono + RpoZ_mono + transcr_ini_TU00483_cplx ⇌ transcr_elo_TU00483_cplx | several | - | - | -